ecModel (SysBioChalmers/EnzymeConstrained_humanModels): Transport (part 52 of 114)
Organism: Homo sapiens
21726 reactions and 2353 genes.
The model file names no subsystems; reactions are grouped by the subsystem or pathway that their identifiers have in BiGG, VMH, KEGG or MetaCyc, so a group may be only a fragment of its pathway.

reaction | equation | compartment | EC | gene rule | PMID
HMR_1367No1: (No1) | 2.02758e-07 prot_P10620 [extracellular] + pmet_HMR_1367 [cytosol] -> S-(PGJ2)-glutathione [cytosol] | several | - | MGST1 | -
HMR_1367No2: (No2) | 2.02758e-07 prot_Q9H4Y5 [extracellular] + pmet_HMR_1367 [cytosol] -> S-(PGJ2)-glutathione [cytosol] | several | - | GSTO2 | -
HMR_1367No3: (No3) | 2.02758e-07 prot_P09211 [extracellular] + pmet_HMR_1367 [cytosol] -> S-(PGJ2)-glutathione [cytosol] | several | - | GSTP1 | -
HMR_1367No4: (No4) | 2.02758e-07 prot_Q99735 [extracellular] + pmet_HMR_1367 [cytosol] -> S-(PGJ2)-glutathione [cytosol] | several | - | MGST2 | -
HMR_1367No5: (No5) | 2.02758e-07 prot_O43708 [extracellular] + pmet_HMR_1367 [cytosol] -> S-(PGJ2)-glutathione [cytosol] | several | - | GSTZ1 | -
HMR_1367No6: (No6) | 2.02758e-07 prot_P0CG30 [extracellular] + pmet_HMR_1367 [cytosol] -> S-(PGJ2)-glutathione [cytosol] | several | - | GSTT2B | -
HMR_1367No7: (No7) | 2.02758e-07 prot_P09488 [extracellular] + pmet_HMR_1367 [cytosol] -> S-(PGJ2)-glutathione [cytosol] | several | - | GSTM1 | -
HMR_1367No8: (No8) | 2.02758e-07 prot_P46439 [extracellular] + pmet_HMR_1367 [cytosol] -> S-(PGJ2)-glutathione [cytosol] | several | - | GSTM5 | -
HMR_1367No9: (No9) | 2.02758e-07 prot_P21266 [extracellular] + pmet_HMR_1367 [cytosol] -> S-(PGJ2)-glutathione [cytosol] | several | - | GSTM3 | -
HMR_1367No10: (No10) | 2.02758e-07 prot_O14880 [extracellular] + pmet_HMR_1367 [cytosol] -> S-(PGJ2)-glutathione [cytosol] | several | - | MGST3 | -
HMR_1367No11: (No11) | 3.7037e-06 prot_O14684 [extracellular] + pmet_HMR_1367 [cytosol] -> S-(PGJ2)-glutathione [cytosol] | several | - | PTGES | -
HMR_1367No12: (No12) | 2.02758e-07 prot_P78417 [extracellular] + pmet_HMR_1367 [cytosol] -> S-(PGJ2)-glutathione [cytosol] | several | - | GSTO1 | -
HMR_1367No13: (No13) | 2.02758e-07 prot_O60760 [extracellular] + pmet_HMR_1367 [cytosol] -> S-(PGJ2)-glutathione [cytosol] | several | - | HPGDS | -
HMR_1367No14: (No14) | 2.02758e-07 prot_Q03013 [extracellular] + pmet_HMR_1367 [cytosol] -> S-(PGJ2)-glutathione [cytosol] | several | - | GSTM4 | -
HMR_1367No15: (No15) | 2.02758e-07 prot_O15217 [extracellular] + pmet_HMR_1367 [cytosol] -> S-(PGJ2)-glutathione [cytosol] | several | - | GSTA4 | -
HMR_1367No16: (No16) | 2.02758e-07 prot_Q16772 [extracellular] + pmet_HMR_1367 [cytosol] -> S-(PGJ2)-glutathione [cytosol] | several | - | GSTA3 | -
HMR_1367No17: (No17) | 2.02758e-07 prot_Q7RTV2 [extracellular] + pmet_HMR_1367 [cytosol] -> S-(PGJ2)-glutathione [cytosol] | several | - | GSTA5 | -
HMR_1367No18: (No18) | 0.000198413 prot_P42330 [extracellular] + pmet_HMR_1367 [cytosol] -> S-(PGJ2)-glutathione [cytosol] | several | - | AKR1C3 | -
HMR_1367No19: (No19) | 2.02758e-07 prot_Q9Y2Q3 [extracellular] + pmet_HMR_1367 [cytosol] -> S-(PGJ2)-glutathione [cytosol] | several | - | GSTK1 | -
HMR_1367No20: (No20) | 2.02758e-07 prot_P28161 [extracellular] + pmet_HMR_1367 [cytosol] -> S-(PGJ2)-glutathione [cytosol] | several | - | GSTM2 | -
HMR_1367No21: (No21) | 2.02758e-07 prot_P08263 [extracellular] + pmet_HMR_1367 [cytosol] -> S-(PGJ2)-glutathione [cytosol] | several | - | GSTA1 | -
HMR_1367No22: (No22) | 2.02758e-07 prot_P09210 [extracellular] + pmet_HMR_1367 [cytosol] -> S-(PGJ2)-glutathione [cytosol] | several | - | GSTA2 | -
HMR_1370No1: (No1) | 2.02758e-07 prot_P10620 [extracellular] + pmet_HMR_1370 [cytosol] -> S-(PGA2)-glutathione [cytosol] | several | - | MGST1 | -
HMR_1370No2: (No2) | 2.02758e-07 prot_Q9H4Y5 [extracellular] + pmet_HMR_1370 [cytosol] -> S-(PGA2)-glutathione [cytosol] | several | - | GSTO2 | -
HMR_1370No3: (No3) | 2.02758e-07 prot_P09211 [extracellular] + pmet_HMR_1370 [cytosol] -> S-(PGA2)-glutathione [cytosol] | several | - | GSTP1 | -
HMR_1370No4: (No4) | 2.02758e-07 prot_Q99735 [extracellular] + pmet_HMR_1370 [cytosol] -> S-(PGA2)-glutathione [cytosol] | several | - | MGST2 | -
HMR_1370No5: (No5) | 2.02758e-07 prot_O43708 [extracellular] + pmet_HMR_1370 [cytosol] -> S-(PGA2)-glutathione [cytosol] | several | - | GSTZ1 | -
HMR_1370No6: (No6) | 2.02758e-07 prot_P0CG30 [extracellular] + pmet_HMR_1370 [cytosol] -> S-(PGA2)-glutathione [cytosol] | several | - | GSTT2B | -
HMR_1370No7: (No7) | 2.02758e-07 prot_P09488 [extracellular] + pmet_HMR_1370 [cytosol] -> S-(PGA2)-glutathione [cytosol] | several | - | GSTM1 | -
HMR_1370No8: (No8) | 2.02758e-07 prot_P46439 [extracellular] + pmet_HMR_1370 [cytosol] -> S-(PGA2)-glutathione [cytosol] | several | - | GSTM5 | -
HMR_1370No9: (No9) | 2.02758e-07 prot_P21266 [extracellular] + pmet_HMR_1370 [cytosol] -> S-(PGA2)-glutathione [cytosol] | several | - | GSTM3 | -
HMR_1370No10: (No10) | 2.02758e-07 prot_O14880 [extracellular] + pmet_HMR_1370 [cytosol] -> S-(PGA2)-glutathione [cytosol] | several | - | MGST3 | -
HMR_1370No11: (No11) | 3.7037e-06 prot_O14684 [extracellular] + pmet_HMR_1370 [cytosol] -> S-(PGA2)-glutathione [cytosol] | several | - | PTGES | -
HMR_1370No12: (No12) | 2.02758e-07 prot_P78417 [extracellular] + pmet_HMR_1370 [cytosol] -> S-(PGA2)-glutathione [cytosol] | several | - | GSTO1 | -
HMR_1370No13: (No13) | 2.02758e-07 prot_O60760 [extracellular] + pmet_HMR_1370 [cytosol] -> S-(PGA2)-glutathione [cytosol] | several | - | HPGDS | -
HMR_1370No14: (No14) | 2.02758e-07 prot_Q03013 [extracellular] + pmet_HMR_1370 [cytosol] -> S-(PGA2)-glutathione [cytosol] | several | - | GSTM4 | -
HMR_1370No15: (No15) | 2.02758e-07 prot_O15217 [extracellular] + pmet_HMR_1370 [cytosol] -> S-(PGA2)-glutathione [cytosol] | several | - | GSTA4 | -
HMR_1370No16: (No16) | 2.02758e-07 prot_Q16772 [extracellular] + pmet_HMR_1370 [cytosol] -> S-(PGA2)-glutathione [cytosol] | several | - | GSTA3 | -
HMR_1370No17: (No17) | 2.02758e-07 prot_Q7RTV2 [extracellular] + pmet_HMR_1370 [cytosol] -> S-(PGA2)-glutathione [cytosol] | several | - | GSTA5 | -
HMR_1370No18: (No18) | 2.02758e-07 prot_Q9Y2Q3 [extracellular] + pmet_HMR_1370 [cytosol] -> S-(PGA2)-glutathione [cytosol] | several | - | GSTK1 | -
HMR_1370No19: (No19) | 2.02758e-07 prot_P28161 [extracellular] + pmet_HMR_1370 [cytosol] -> S-(PGA2)-glutathione [cytosol] | several | - | GSTM2 | -
HMR_1370No20: (No20) | 2.02758e-07 prot_P08263 [extracellular] + pmet_HMR_1370 [cytosol] -> S-(PGA2)-glutathione [cytosol] | several | - | GSTA1 | -
HMR_1370No21: (No21) | 2.02758e-07 prot_P09210 [extracellular] + pmet_HMR_1370 [cytosol] -> S-(PGA2)-glutathione [cytosol] | several | - | GSTA2 | -
HMR_1379No1: (No1) | 2.02758e-07 prot_P10620 [extracellular] + pmet_HMR_1379 [cytosol] -> S-(9-deoxy-delta9,12-PGD2)-glutathione [cytosol] | several | - | MGST1 | -
HMR_1379No2: (No2) | 2.02758e-07 prot_Q9H4Y5 [extracellular] + pmet_HMR_1379 [cytosol] -> S-(9-deoxy-delta9,12-PGD2)-glutathione [cytosol] | several | - | GSTO2 | -
HMR_1379No3: (No3) | 2.02758e-07 prot_P09211 [extracellular] + pmet_HMR_1379 [cytosol] -> S-(9-deoxy-delta9,12-PGD2)-glutathione [cytosol] | several | - | GSTP1 | -
HMR_1379No4: (No4) | 2.02758e-07 prot_Q99735 [extracellular] + pmet_HMR_1379 [cytosol] -> S-(9-deoxy-delta9,12-PGD2)-glutathione [cytosol] | several | - | MGST2 | -
HMR_1379No5: (No5) | 2.02758e-07 prot_O43708 [extracellular] + pmet_HMR_1379 [cytosol] -> S-(9-deoxy-delta9,12-PGD2)-glutathione [cytosol] | several | - | GSTZ1 | -
HMR_1379No6: (No6) | 2.02758e-07 prot_P0CG30 [extracellular] + pmet_HMR_1379 [cytosol] -> S-(9-deoxy-delta9,12-PGD2)-glutathione [cytosol] | several | - | GSTT2B | -
HMR_1379No7: (No7) | 2.02758e-07 prot_P09488 [extracellular] + pmet_HMR_1379 [cytosol] -> S-(9-deoxy-delta9,12-PGD2)-glutathione [cytosol] | several | - | GSTM1 | -
HMR_1379No8: (No8) | 2.02758e-07 prot_P46439 [extracellular] + pmet_HMR_1379 [cytosol] -> S-(9-deoxy-delta9,12-PGD2)-glutathione [cytosol] | several | - | GSTM5 | -
HMR_1379No9: (No9) | 2.02758e-07 prot_P21266 [extracellular] + pmet_HMR_1379 [cytosol] -> S-(9-deoxy-delta9,12-PGD2)-glutathione [cytosol] | several | - | GSTM3 | -
HMR_1379No10: (No10) | 2.02758e-07 prot_O14880 [extracellular] + pmet_HMR_1379 [cytosol] -> S-(9-deoxy-delta9,12-PGD2)-glutathione [cytosol] | several | - | MGST3 | -
HMR_1379No11: (No11) | 3.7037e-06 prot_O14684 [extracellular] + pmet_HMR_1379 [cytosol] -> S-(9-deoxy-delta9,12-PGD2)-glutathione [cytosol] | several | - | PTGES | -
HMR_1379No12: (No12) | 2.02758e-07 prot_P78417 [extracellular] + pmet_HMR_1379 [cytosol] -> S-(9-deoxy-delta9,12-PGD2)-glutathione [cytosol] | several | - | GSTO1 | -
HMR_1379No13: (No13) | 2.02758e-07 prot_O60760 [extracellular] + pmet_HMR_1379 [cytosol] -> S-(9-deoxy-delta9,12-PGD2)-glutathione [cytosol] | several | - | HPGDS | -
HMR_1379No14: (No14) | 2.02758e-07 prot_Q03013 [extracellular] + pmet_HMR_1379 [cytosol] -> S-(9-deoxy-delta9,12-PGD2)-glutathione [cytosol] | several | - | GSTM4 | -
HMR_1379No15: (No15) | 2.02758e-07 prot_O15217 [extracellular] + pmet_HMR_1379 [cytosol] -> S-(9-deoxy-delta9,12-PGD2)-glutathione [cytosol] | several | - | GSTA4 | -
HMR_1379No16: (No16) | 2.02758e-07 prot_Q16772 [extracellular] + pmet_HMR_1379 [cytosol] -> S-(9-deoxy-delta9,12-PGD2)-glutathione [cytosol] | several | - | GSTA3 | -
HMR_1379No17: (No17) | 2.02758e-07 prot_Q7RTV2 [extracellular] + pmet_HMR_1379 [cytosol] -> S-(9-deoxy-delta9,12-PGD2)-glutathione [cytosol] | several | - | GSTA5 | -
HMR_1379No18: (No18) | 2.02758e-07 prot_Q9Y2Q3 [extracellular] + pmet_HMR_1379 [cytosol] -> S-(9-deoxy-delta9,12-PGD2)-glutathione [cytosol] | several | - | GSTK1 | -
HMR_1379No19: (No19) | 2.02758e-07 prot_P28161 [extracellular] + pmet_HMR_1379 [cytosol] -> S-(9-deoxy-delta9,12-PGD2)-glutathione [cytosol] | several | - | GSTM2 | -
HMR_1379No20: (No20) | 2.02758e-07 prot_P08263 [extracellular] + pmet_HMR_1379 [cytosol] -> S-(9-deoxy-delta9,12-PGD2)-glutathione [cytosol] | several | - | GSTA1 | -
HMR_1379No21: (No21) | 2.02758e-07 prot_P09210 [extracellular] + pmet_HMR_1379 [cytosol] -> S-(9-deoxy-delta9,12-PGD2)-glutathione [cytosol] | several | - | GSTA2 | -
HMR_1384No1: (No1) | 2.02758e-07 prot_P10620 [extracellular] + pmet_HMR_1384 [cytosol] -> S-(9-deoxy-delta12-PGD2)-glutathione [cytosol] | several | - | MGST1 | -
HMR_1384No2: (No2) | 2.02758e-07 prot_Q9H4Y5 [extracellular] + pmet_HMR_1384 [cytosol] -> S-(9-deoxy-delta12-PGD2)-glutathione [cytosol] | several | - | GSTO2 | -
HMR_1384No3: (No3) | 2.02758e-07 prot_P09211 [extracellular] + pmet_HMR_1384 [cytosol] -> S-(9-deoxy-delta12-PGD2)-glutathione [cytosol] | several | - | GSTP1 | -
HMR_1384No4: (No4) | 2.02758e-07 prot_Q99735 [extracellular] + pmet_HMR_1384 [cytosol] -> S-(9-deoxy-delta12-PGD2)-glutathione [cytosol] | several | - | MGST2 | -
HMR_1384No5: (No5) | 2.02758e-07 prot_O43708 [extracellular] + pmet_HMR_1384 [cytosol] -> S-(9-deoxy-delta12-PGD2)-glutathione [cytosol] | several | - | GSTZ1 | -
HMR_1384No6: (No6) | 2.02758e-07 prot_P0CG30 [extracellular] + pmet_HMR_1384 [cytosol] -> S-(9-deoxy-delta12-PGD2)-glutathione [cytosol] | several | - | GSTT2B | -
HMR_1384No7: (No7) | 2.02758e-07 prot_P09488 [extracellular] + pmet_HMR_1384 [cytosol] -> S-(9-deoxy-delta12-PGD2)-glutathione [cytosol] | several | - | GSTM1 | -
HMR_1384No8: (No8) | 2.02758e-07 prot_P46439 [extracellular] + pmet_HMR_1384 [cytosol] -> S-(9-deoxy-delta12-PGD2)-glutathione [cytosol] | several | - | GSTM5 | -
HMR_1384No9: (No9) | 2.02758e-07 prot_P21266 [extracellular] + pmet_HMR_1384 [cytosol] -> S-(9-deoxy-delta12-PGD2)-glutathione [cytosol] | several | - | GSTM3 | -
HMR_1384No10: (No10) | 2.02758e-07 prot_O14880 [extracellular] + pmet_HMR_1384 [cytosol] -> S-(9-deoxy-delta12-PGD2)-glutathione [cytosol] | several | - | MGST3 | -
HMR_1384No11: (No11) | 3.7037e-06 prot_O14684 [extracellular] + pmet_HMR_1384 [cytosol] -> S-(9-deoxy-delta12-PGD2)-glutathione [cytosol] | several | - | PTGES | -
HMR_1384No12: (No12) | 2.02758e-07 prot_P78417 [extracellular] + pmet_HMR_1384 [cytosol] -> S-(9-deoxy-delta12-PGD2)-glutathione [cytosol] | several | - | GSTO1 | -
HMR_1384No13: (No13) | 2.02758e-07 prot_O60760 [extracellular] + pmet_HMR_1384 [cytosol] -> S-(9-deoxy-delta12-PGD2)-glutathione [cytosol] | several | - | HPGDS | -
HMR_1384No14: (No14) | 2.02758e-07 prot_Q03013 [extracellular] + pmet_HMR_1384 [cytosol] -> S-(9-deoxy-delta12-PGD2)-glutathione [cytosol] | several | - | GSTM4 | -
HMR_1384No15: (No15) | 2.02758e-07 prot_O15217 [extracellular] + pmet_HMR_1384 [cytosol] -> S-(9-deoxy-delta12-PGD2)-glutathione [cytosol] | several | - | GSTA4 | -
HMR_1384No16: (No16) | 2.02758e-07 prot_Q16772 [extracellular] + pmet_HMR_1384 [cytosol] -> S-(9-deoxy-delta12-PGD2)-glutathione [cytosol] | several | - | GSTA3 | -
HMR_1384No17: (No17) | 2.02758e-07 prot_Q7RTV2 [extracellular] + pmet_HMR_1384 [cytosol] -> S-(9-deoxy-delta12-PGD2)-glutathione [cytosol] | several | - | GSTA5 | -
HMR_1384No18: (No18) | 2.02758e-07 prot_Q9Y2Q3 [extracellular] + pmet_HMR_1384 [cytosol] -> S-(9-deoxy-delta12-PGD2)-glutathione [cytosol] | several | - | GSTK1 | -
HMR_1384No19: (No19) | 2.02758e-07 prot_P28161 [extracellular] + pmet_HMR_1384 [cytosol] -> S-(9-deoxy-delta12-PGD2)-glutathione [cytosol] | several | - | GSTM2 | -
HMR_1384No20: (No20) | 2.02758e-07 prot_P08263 [extracellular] + pmet_HMR_1384 [cytosol] -> S-(9-deoxy-delta12-PGD2)-glutathione [cytosol] | several | - | GSTA1 | -
HMR_1384No21: (No21) | 2.02758e-07 prot_P09210 [extracellular] + pmet_HMR_1384 [cytosol] -> S-(9-deoxy-delta12-PGD2)-glutathione [cytosol] | several | - | GSTA2 | -
HMR_1388No1: (No1) | 4.24088e-05 prot_P16050 [extracellular] + pmet_HMR_1388 [cytosol] -> 15-HpETrE [cytosol] | several | - | ALOX15 | -
HMR_1388No2: (No2) | 4.24088e-05 prot_O15296 [extracellular] + pmet_HMR_1388 [cytosol] -> 15-HpETrE [cytosol] | several | - | ALOX15B | -
HMR_1390No1: (No1) | 5.26593e-08 prot_P35354 [extracellular] + pmet_HMR_1390 [cytosol] -> prostaglandin G1 [cytosol] | several | - | PTGS2 | -
HMR_1390No2: (No2) | 5.26593e-08 prot_P23219 [extracellular] + pmet_HMR_1390 [cytosol] -> prostaglandin G1 [cytosol] | several | - | PTGS1 | -
HMR_1391No1: (No1) | 5.26593e-08 prot_P35354 [extracellular] + pmet_HMR_1391 [endoplasmic reticulum] -> prostaglandin G1 [endoplasmic reticulum] | several | - | PTGS2 | -
HMR_1391No2: (No2) | 5.26593e-08 prot_P23219 [extracellular] + pmet_HMR_1391 [endoplasmic reticulum] -> prostaglandin G1 [endoplasmic reticulum] | several | - | PTGS1 | -
HMR_1393No1: (No1) | 5.26593e-08 prot_P35354 [extracellular] + pmet_HMR_1393 [endoplasmic reticulum] -> H2O [endoplasmic reticulum] + prostaglandin H1 [endoplasmic reticulum] | several | - | PTGS2 | -
HMR_1393No2: (No2) | 5.26593e-08 prot_P23219 [extracellular] + pmet_HMR_1393 [endoplasmic reticulum] -> H2O [endoplasmic reticulum] + prostaglandin H1 [endoplasmic reticulum] | several | - | PTGS1 | -
HMR_1394No1: (No1) | 3.7037e-06 prot_Q15185 [extracellular] + pmet_HMR_1394 [cytosol] -> prostaglandin H1 [cytosol] | several | - | PTGES3 | -
HMR_1394No2: (No2) | 3.7037e-06 prot_Q9H7Z7 [extracellular] + pmet_HMR_1394 [cytosol] -> prostaglandin H1 [cytosol] | several | - | PTGES2 | -
HMR_1394No3: (No3) | 3.7037e-06 prot_O14684 [extracellular] + pmet_HMR_1394 [cytosol] -> prostaglandin H1 [cytosol] | several | - | PTGES | -
HMR_1395No1: (No1) | 0.000213675 prot_O95059 [extracellular] + pmet_HMR_1395 [cytosol] -> prostaglandin E1 [cytosol] | several | - | RPP14 | -
HMR_1395No2: (No2) | 0.000213675 prot_Q96GP6 [extracellular] + pmet_HMR_1395 [cytosol] -> prostaglandin E1 [cytosol] | several | - | SCARF2 | -
HMR_1398No1: (No1) | 2.02758e-07 prot_P10620 [extracellular] + pmet_HMR_1398 [cytosol] -> S-(PGA1)-glutathione [cytosol] | several | - | MGST1 | -
HMR_1398No2: (No2) | 2.02758e-07 prot_Q9H4Y5 [extracellular] + pmet_HMR_1398 [cytosol] -> S-(PGA1)-glutathione [cytosol] | several | - | GSTO2 | -
HMR_1398No3: (No3) | 2.02758e-07 prot_P09211 [extracellular] + pmet_HMR_1398 [cytosol] -> S-(PGA1)-glutathione [cytosol] | several | - | GSTP1 | -
HMR_1398No4: (No4) | 2.02758e-07 prot_Q99735 [extracellular] + pmet_HMR_1398 [cytosol] -> S-(PGA1)-glutathione [cytosol] | several | - | MGST2 | -
HMR_1398No5: (No5) | 2.02758e-07 prot_O43708 [extracellular] + pmet_HMR_1398 [cytosol] -> S-(PGA1)-glutathione [cytosol] | several | - | GSTZ1 | -
HMR_1398No6: (No6) | 2.02758e-07 prot_P0CG30 [extracellular] + pmet_HMR_1398 [cytosol] -> S-(PGA1)-glutathione [cytosol] | several | - | GSTT2B | -
HMR_1398No7: (No7) | 2.02758e-07 prot_P09488 [extracellular] + pmet_HMR_1398 [cytosol] -> S-(PGA1)-glutathione [cytosol] | several | - | GSTM1 | -
HMR_1398No8: (No8) | 2.02758e-07 prot_P46439 [extracellular] + pmet_HMR_1398 [cytosol] -> S-(PGA1)-glutathione [cytosol] | several | - | GSTM5 | -
HMR_1398No9: (No9) | 2.02758e-07 prot_P21266 [extracellular] + pmet_HMR_1398 [cytosol] -> S-(PGA1)-glutathione [cytosol] | several | - | GSTM3 | -
HMR_1398No10: (No10) | 2.02758e-07 prot_O14880 [extracellular] + pmet_HMR_1398 [cytosol] -> S-(PGA1)-glutathione [cytosol] | several | - | MGST3 | -
HMR_1398No11: (No11) | 3.7037e-06 prot_O14684 [extracellular] + pmet_HMR_1398 [cytosol] -> S-(PGA1)-glutathione [cytosol] | several | - | PTGES | -
HMR_1398No12: (No12) | 2.02758e-07 prot_P78417 [extracellular] + pmet_HMR_1398 [cytosol] -> S-(PGA1)-glutathione [cytosol] | several | - | GSTO1 | -
HMR_1398No13: (No13) | 2.02758e-07 prot_O60760 [extracellular] + pmet_HMR_1398 [cytosol] -> S-(PGA1)-glutathione [cytosol] | several | - | HPGDS | -
HMR_1398No14: (No14) | 2.02758e-07 prot_Q03013 [extracellular] + pmet_HMR_1398 [cytosol] -> S-(PGA1)-glutathione [cytosol] | several | - | GSTM4 | -
HMR_1398No15: (No15) | 2.02758e-07 prot_O15217 [extracellular] + pmet_HMR_1398 [cytosol] -> S-(PGA1)-glutathione [cytosol] | several | - | GSTA4 | -
HMR_1398No16: (No16) | 2.02758e-07 prot_Q16772 [extracellular] + pmet_HMR_1398 [cytosol] -> S-(PGA1)-glutathione [cytosol] | several | - | GSTA3 | -
HMR_1398No17: (No17) | 2.02758e-07 prot_Q7RTV2 [extracellular] + pmet_HMR_1398 [cytosol] -> S-(PGA1)-glutathione [cytosol] | several | - | GSTA5 | -
HMR_1398No18: (No18) | 2.02758e-07 prot_Q9Y2Q3 [extracellular] + pmet_HMR_1398 [cytosol] -> S-(PGA1)-glutathione [cytosol] | several | - | GSTK1 | -
HMR_1398No19: (No19) | 2.02758e-07 prot_P28161 [extracellular] + pmet_HMR_1398 [cytosol] -> S-(PGA1)-glutathione [cytosol] | several | - | GSTM2 | -
HMR_1398No20: (No20) | 2.02758e-07 prot_P08263 [extracellular] + pmet_HMR_1398 [cytosol] -> S-(PGA1)-glutathione [cytosol] | several | - | GSTA1 | -
HMR_1398No21: (No21) | 2.02758e-07 prot_P09210 [extracellular] + pmet_HMR_1398 [cytosol] -> S-(PGA1)-glutathione [cytosol] | several | - | GSTA2 | -
HMR_0703No1: (No1) | pmet_HMR_0703 [peroxisome] + 1.29199e-06 prot_Q96K12 [extracellular] -> CoA [peroxisome] + hexadecanol [peroxisome] + 2 NADP+ [peroxisome] | several | - | FAR2 | -
HMR_0703No2: (No2) | pmet_HMR_0703 [peroxisome] + 1.29199e-06 prot_Q8WVX9 [extracellular] -> CoA [peroxisome] + hexadecanol [peroxisome] + 2 NADP+ [peroxisome] | several | - | FAR1 | -
HMR_7598No1: (No1) | 7.84683e-07 prot_O14494 [extracellular] + pmet_HMR_7598 [cytosol] -> 1-alkyl-2-acylglycerol [cytosol] + Pi [cytosol] | several | - | PLPP1 | -
HMR_7598No2: (No2) | 7.84683e-07 prot_Q92539 [extracellular] + pmet_HMR_7598 [cytosol] -> 1-alkyl-2-acylglycerol [cytosol] + Pi [cytosol] | several | - | LPIN2 | -
HMR_7598No3: (No3) | 7.84683e-07 prot_Q96GM1 [extracellular] + pmet_HMR_7598 [cytosol] -> 1-alkyl-2-acylglycerol [cytosol] + Pi [cytosol] | several | - | PLPPR2 | -
HMR_7598No4: (No4) | 7.84683e-07 prot_Q7Z2D5 [extracellular] + pmet_HMR_7598 [cytosol] -> 1-alkyl-2-acylglycerol [cytosol] + Pi [cytosol] | several | - | PLPPR4 | -
HMR_7598No5: (No5) | 7.84683e-07 prot_Q6T4P5 [extracellular] + pmet_HMR_7598 [cytosol] -> 1-alkyl-2-acylglycerol [cytosol] + Pi [cytosol] | several | - | PLPPR3 | -
HMR_7598No6: (No6) | 7.84683e-07 prot_Q9BQK8 [extracellular] + pmet_HMR_7598 [cytosol] -> 1-alkyl-2-acylglycerol [cytosol] + Pi [cytosol] | several | - | LPIN3 | -
HMR_7598No7: (No7) | 7.84683e-07 prot_Q14693 [extracellular] + pmet_HMR_7598 [cytosol] -> 1-alkyl-2-acylglycerol [cytosol] + Pi [cytosol] | several | - | LPIN1 | -
HMR_7598No8: (No8) | 7.84683e-07 prot_O43688 [extracellular] + pmet_HMR_7598 [cytosol] -> 1-alkyl-2-acylglycerol [cytosol] + Pi [cytosol] | several | - | PLPP2 | -
HMR_7598No9: (No9) | 7.84683e-07 prot_Q8NEB5 [extracellular] + pmet_HMR_7598 [cytosol] -> 1-alkyl-2-acylglycerol [cytosol] + Pi [cytosol] | several | - | PLPP5 | -
HMR_7598No10: (No10) | 7.84683e-07 prot_O14495 [extracellular] + pmet_HMR_7598 [cytosol] -> 1-alkyl-2-acylglycerol [cytosol] + Pi [cytosol] | several | - | PLPP3 | -
HMR_7598No11: (No11) | 7.84683e-07 prot_Q5VZY2 [extracellular] + pmet_HMR_7598 [cytosol] -> 1-alkyl-2-acylglycerol [cytosol] + Pi [cytosol] | several | - | PLPP4 | -
HMR_7600No1: (No1) | 0.995619 prot_Q8WUD6 [extracellular] + pmet_HMR_7600 [cytosol] -> 1-radyl-2-acyl-sn-glycero-3-phosphocholine [cytosol] + CMP [cytosol] | several | - | CHPT1 | -
HMR_7600No2: (No2) | 0.00469755 prot_Q9Y6K0 [extracellular] + pmet_HMR_7600 [cytosol] -> 1-radyl-2-acyl-sn-glycero-3-phosphocholine [cytosol] + CMP [cytosol] | several | - | CEPT1 | -
HMR_7602No1: (No1) | 0.000383894 prot_Q7L5N7 [extracellular] + pmet_HMR_7602 [cytosol] -> CoA [cytosol] + O-1-alk-1-enyl-2-acyl-sn-glycero-3-phosphoethanolamine [cytosol] | several | - | LPCAT2 | -
HMR_7602No2: (No2) | 0.000383894 prot_Q6P1A2 [extracellular] + pmet_HMR_7602 [cytosol] -> CoA [cytosol] + O-1-alk-1-enyl-2-acyl-sn-glycero-3-phosphoethanolamine [cytosol] | several | - | LPCAT3 | -
HMR_7602No3: (No3) | 0.000383894 prot_Q8NF37 [extracellular] + pmet_HMR_7602 [cytosol] -> CoA [cytosol] + O-1-alk-1-enyl-2-acyl-sn-glycero-3-phosphoethanolamine [cytosol] | several | - | LPCAT1 | -
HMR_7602No4: (No4) | 0.000383894 prot_Q643R3 [extracellular] + pmet_HMR_7602 [cytosol] -> CoA [cytosol] + O-1-alk-1-enyl-2-acyl-sn-glycero-3-phosphoethanolamine [cytosol] | several | - | LPCAT4 | -
HMR_7603No1: (No1) | 1.32749e-08 prot_O15496 [extracellular] + pmet_HMR_7603 [cytosol] -> 1-(1-alkenyl)-sn-glycero-3-phosphoethanolamine [cytosol] + fatty acid-LD-TG2 pool [cytosol] | several | - | PLA2G10 | -
HMR_7603No2: (No2) | 1.32749e-08 prot_Q9NZ20 [extracellular] + pmet_HMR_7603 [cytosol] -> 1-(1-alkenyl)-sn-glycero-3-phosphoethanolamine [cytosol] + fatty acid-LD-TG2 pool [cytosol] | several | - | PLA2G3 | -
HMR_7603No3: (No3) | 1.32749e-08 prot_Q9UP65 [extracellular] + pmet_HMR_7603 [cytosol] -> 1-(1-alkenyl)-sn-glycero-3-phosphoethanolamine [cytosol] + fatty acid-LD-TG2 pool [cytosol] | several | - | PLA2G4C | -
HMR_7603No4: (No4) | 1.32749e-08 prot_P47712 [extracellular] + pmet_HMR_7603 [cytosol] -> 1-(1-alkenyl)-sn-glycero-3-phosphoethanolamine [cytosol] + fatty acid-LD-TG2 pool [cytosol] | several | - | PLA2G4A | -
HMR_7603No5: (No5) | 1.32749e-08 prot_Q9UNK4 [extracellular] + pmet_HMR_7603 [cytosol] -> 1-(1-alkenyl)-sn-glycero-3-phosphoethanolamine [cytosol] + fatty acid-LD-TG2 pool [cytosol] | several | - | PLA2G2D | -
HMR_7603No6: (No6) | 1.32749e-08 prot_Q9BZM1 [extracellular] + pmet_HMR_7603 [cytosol] -> 1-(1-alkenyl)-sn-glycero-3-phosphoethanolamine [cytosol] + fatty acid-LD-TG2 pool [cytosol] | several | - | PLA2G12A | -
HMR_7603No7: (No7) | 1.32749e-08 prot_P39877 [extracellular] + pmet_HMR_7603 [cytosol] -> 1-(1-alkenyl)-sn-glycero-3-phosphoethanolamine [cytosol] + fatty acid-LD-TG2 pool [cytosol] | several | - | PLA2G5 | -
HMR_7603No8: (No8) | 0.000252525 prot_Q9BX93 [extracellular] + pmet_HMR_7603 [cytosol] -> 1-(1-alkenyl)-sn-glycero-3-phosphoethanolamine [cytosol] + fatty acid-LD-TG2 pool [cytosol] | several | - | PLA2G12B | -
HMR_7603No9: (No9) | 1.32749e-08 prot_Q9BZM2 [extracellular] + pmet_HMR_7603 [cytosol] -> 1-(1-alkenyl)-sn-glycero-3-phosphoethanolamine [cytosol] + fatty acid-LD-TG2 pool [cytosol] | several | - | PLA2G2F | -
HMR_7603No10: (No10) | 1.32749e-08 prot_Q86XP0 [extracellular] + pmet_HMR_7603 [cytosol] -> 1-(1-alkenyl)-sn-glycero-3-phosphoethanolamine [cytosol] + fatty acid-LD-TG2 pool [cytosol] | several | - | PLA2G4D | -
HMR_7603No11: (No11) | 1.32749e-08 prot_Q6P1J6 [extracellular] + pmet_HMR_7603 [cytosol] -> 1-(1-alkenyl)-sn-glycero-3-phosphoethanolamine [cytosol] + fatty acid-LD-TG2 pool [cytosol] | several | - | PLB1 | -
HMR_7603No12: (No12) | 1.32749e-08 prot_Q68DD2 [extracellular] + pmet_HMR_7603 [cytosol] -> 1-(1-alkenyl)-sn-glycero-3-phosphoethanolamine [cytosol] + fatty acid-LD-TG2 pool [cytosol] | several | - | PLA2G4F | -
HMR_7603No13: (No13) | 1.32749e-08 prot_P04054 [extracellular] + pmet_HMR_7603 [cytosol] -> 1-(1-alkenyl)-sn-glycero-3-phosphoethanolamine [cytosol] + fatty acid-LD-TG2 pool [cytosol] | several | - | PLA2G1B | -
HMR_7603No14: (No14) | 0.000252525 prot_P53816 [extracellular] + pmet_HMR_7603 [cytosol] -> 1-(1-alkenyl)-sn-glycero-3-phosphoethanolamine [cytosol] + fatty acid-LD-TG2 pool [cytosol] | several | - | PLAAT3 | -
HMR_7603No15: (No15) | 1.32749e-08 prot_O60733 [extracellular] + pmet_HMR_7603 [cytosol] -> 1-(1-alkenyl)-sn-glycero-3-phosphoethanolamine [cytosol] + fatty acid-LD-TG2 pool [cytosol] | several | - | PLA2G6 | -
HMR_7603No16: (No16) | 0.000252525 prot_Q5R387 [extracellular] + pmet_HMR_7603 [cytosol] -> 1-(1-alkenyl)-sn-glycero-3-phosphoethanolamine [cytosol] + fatty acid-LD-TG2 pool [cytosol] | several | - | PLA2G2C | -
HMR_7603No17: (No17) | 1.32749e-08 prot_Q3MJ16 [extracellular] + pmet_HMR_7603 [cytosol] -> 1-(1-alkenyl)-sn-glycero-3-phosphoethanolamine [cytosol] + fatty acid-LD-TG2 pool [cytosol] | several | - | PLA2G4E | -
HMR_7603No18: (No18) | 1.32749e-08 prot_P14555 [extracellular] + pmet_HMR_7603 [cytosol] -> 1-(1-alkenyl)-sn-glycero-3-phosphoethanolamine [cytosol] + fatty acid-LD-TG2 pool [cytosol] | several | - | PLA2G2A | -
HMR_7603No19: (No19) | 1.32749e-08 prot_Q9NZK7 [extracellular] + pmet_HMR_7603 [cytosol] -> 1-(1-alkenyl)-sn-glycero-3-phosphoethanolamine [cytosol] + fatty acid-LD-TG2 pool [cytosol] | several | - | PLA2G2E | -
HMR_7603No20: (No20) | 1.32749e-08 prot_P0C869 [extracellular] + pmet_HMR_7603 [cytosol] -> 1-(1-alkenyl)-sn-glycero-3-phosphoethanolamine [cytosol] + fatty acid-LD-TG2 pool [cytosol] | several | - | PLA2G4B | -
HMR_7604No1: (No1) | 0.00469755 prot_Q9Y6K0 [extracellular] + pmet_HMR_7604 [cytosol] -> CMP [cytosol] + O-1-alk-1-enyl-2-acyl-sn-glycero-3-phosphoethanolamine [cytosol] | several | - | CEPT1 | -
HMR_7604No2: (No2) | 0.00469755 prot_Q9C0D9 [extracellular] + pmet_HMR_7604 [cytosol] -> CMP [cytosol] + O-1-alk-1-enyl-2-acyl-sn-glycero-3-phosphoethanolamine [cytosol] | several | - | SELENOI | -
HMR_7610No1: (No1) | 0.995619 prot_Q8WUD6 [extracellular] + pmet_HMR_7610 [cytosol] -> 2-acetyl-1-alkyl-sn-glycero-3-phosphocholine [cytosol] + CMP [cytosol] | several | - | CHPT1 | -
HMR_7610No2: (No2) | 0.00469755 prot_Q9Y6K0 [extracellular] + pmet_HMR_7610 [cytosol] -> 2-acetyl-1-alkyl-sn-glycero-3-phosphocholine [cytosol] + CMP [cytosol] | several | - | CEPT1 | -
HMR_7614No1: (No1) | 0.000383894 prot_Q7L5N7 [extracellular] + pmet_HMR_7614 [cytosol] -> 1-radyl-2-acyl-sn-glycero-3-phosphocholine [cytosol] + CoA [cytosol] | several | - | LPCAT2 | -
HMR_7614No2: (No2) | 0.000383894 prot_Q6P1A2 [extracellular] + pmet_HMR_7614 [cytosol] -> 1-radyl-2-acyl-sn-glycero-3-phosphocholine [cytosol] + CoA [cytosol] | several | - | LPCAT3 | -
HMR_7614No3: (No3) | 0.000383894 prot_Q8NF37 [extracellular] + pmet_HMR_7614 [cytosol] -> 1-radyl-2-acyl-sn-glycero-3-phosphocholine [cytosol] + CoA [cytosol] | several | - | LPCAT1 | -
HMR_7614No4: (No4) | 0.000383894 prot_Q643R3 [extracellular] + pmet_HMR_7614 [cytosol] -> 1-radyl-2-acyl-sn-glycero-3-phosphocholine [cytosol] + CoA [cytosol] | several | - | LPCAT4 | -
HMR_7615No1: (No1) | 1.32749e-08 prot_O15496 [extracellular] + pmet_HMR_7615 [cytosol] -> 1-organyl-2-lyso-sn-glycero-3-phosphocholine [cytosol] + fatty acid-LD-TG2 pool [cytosol] | several | - | PLA2G10 | -
HMR_7615No2: (No2) | 1.32749e-08 prot_Q9NZ20 [extracellular] + pmet_HMR_7615 [cytosol] -> 1-organyl-2-lyso-sn-glycero-3-phosphocholine [cytosol] + fatty acid-LD-TG2 pool [cytosol] | several | - | PLA2G3 | -
HMR_7615No3: (No3) | 1.32749e-08 prot_Q9UP65 [extracellular] + pmet_HMR_7615 [cytosol] -> 1-organyl-2-lyso-sn-glycero-3-phosphocholine [cytosol] + fatty acid-LD-TG2 pool [cytosol] | several | - | PLA2G4C | -
HMR_7615No4: (No4) | 1.32749e-08 prot_P47712 [extracellular] + pmet_HMR_7615 [cytosol] -> 1-organyl-2-lyso-sn-glycero-3-phosphocholine [cytosol] + fatty acid-LD-TG2 pool [cytosol] | several | - | PLA2G4A | -
HMR_7615No5: (No5) | 1.32749e-08 prot_Q9UNK4 [extracellular] + pmet_HMR_7615 [cytosol] -> 1-organyl-2-lyso-sn-glycero-3-phosphocholine [cytosol] + fatty acid-LD-TG2 pool [cytosol] | several | - | PLA2G2D | -
HMR_7615No6: (No6) | 1.32749e-08 prot_Q9BZM1 [extracellular] + pmet_HMR_7615 [cytosol] -> 1-organyl-2-lyso-sn-glycero-3-phosphocholine [cytosol] + fatty acid-LD-TG2 pool [cytosol] | several | - | PLA2G12A | -
HMR_7615No7: (No7) | 1.32749e-08 prot_P39877 [extracellular] + pmet_HMR_7615 [cytosol] -> 1-organyl-2-lyso-sn-glycero-3-phosphocholine [cytosol] + fatty acid-LD-TG2 pool [cytosol] | several | - | PLA2G5 | -
HMR_7615No8: (No8) | 0.000252525 prot_Q9BX93 [extracellular] + pmet_HMR_7615 [cytosol] -> 1-organyl-2-lyso-sn-glycero-3-phosphocholine [cytosol] + fatty acid-LD-TG2 pool [cytosol] | several | - | PLA2G12B | -
HMR_7615No9: (No9) | 1.32749e-08 prot_Q9BZM2 [extracellular] + pmet_HMR_7615 [cytosol] -> 1-organyl-2-lyso-sn-glycero-3-phosphocholine [cytosol] + fatty acid-LD-TG2 pool [cytosol] | several | - | PLA2G2F | -
HMR_7615No10: (No10) | 1.32749e-08 prot_Q86XP0 [extracellular] + pmet_HMR_7615 [cytosol] -> 1-organyl-2-lyso-sn-glycero-3-phosphocholine [cytosol] + fatty acid-LD-TG2 pool [cytosol] | several | - | PLA2G4D | -
HMR_7615No11: (No11) | 1.32749e-08 prot_Q6P1J6 [extracellular] + pmet_HMR_7615 [cytosol] -> 1-organyl-2-lyso-sn-glycero-3-phosphocholine [cytosol] + fatty acid-LD-TG2 pool [cytosol] | several | - | PLB1 | -
HMR_7615No12: (No12) | 1.32749e-08 prot_Q68DD2 [extracellular] + pmet_HMR_7615 [cytosol] -> 1-organyl-2-lyso-sn-glycero-3-phosphocholine [cytosol] + fatty acid-LD-TG2 pool [cytosol] | several | - | PLA2G4F | -
HMR_7615No13: (No13) | 1.32749e-08 prot_P04054 [extracellular] + pmet_HMR_7615 [cytosol] -> 1-organyl-2-lyso-sn-glycero-3-phosphocholine [cytosol] + fatty acid-LD-TG2 pool [cytosol] | several | - | PLA2G1B | -
HMR_7615No14: (No14) | 0.000252525 prot_P53816 [extracellular] + pmet_HMR_7615 [cytosol] -> 1-organyl-2-lyso-sn-glycero-3-phosphocholine [cytosol] + fatty acid-LD-TG2 pool [cytosol] | several | - | PLAAT3 | -
HMR_7615No15: (No15) | 1.32749e-08 prot_O60733 [extracellular] + pmet_HMR_7615 [cytosol] -> 1-organyl-2-lyso-sn-glycero-3-phosphocholine [cytosol] + fatty acid-LD-TG2 pool [cytosol] | several | - | PLA2G6 | -
HMR_7615No16: (No16) | 0.000252525 prot_Q5R387 [extracellular] + pmet_HMR_7615 [cytosol] -> 1-organyl-2-lyso-sn-glycero-3-phosphocholine [cytosol] + fatty acid-LD-TG2 pool [cytosol] | several | - | PLA2G2C | -
HMR_7615No17: (No17) | 1.32749e-08 prot_Q3MJ16 [extracellular] + pmet_HMR_7615 [cytosol] -> 1-organyl-2-lyso-sn-glycero-3-phosphocholine [cytosol] + fatty acid-LD-TG2 pool [cytosol] | several | - | PLA2G4E | -
HMR_7615No18: (No18) | 1.32749e-08 prot_P14555 [extracellular] + pmet_HMR_7615 [cytosol] -> 1-organyl-2-lyso-sn-glycero-3-phosphocholine [cytosol] + fatty acid-LD-TG2 pool [cytosol] | several | - | PLA2G2A | -
HMR_7615No19: (No19) | 1.32749e-08 prot_Q9NZK7 [extracellular] + pmet_HMR_7615 [cytosol] -> 1-organyl-2-lyso-sn-glycero-3-phosphocholine [cytosol] + fatty acid-LD-TG2 pool [cytosol] | several | - | PLA2G2E | -
HMR_7615No20: (No20) | 1.32749e-08 prot_P0C869 [extracellular] + pmet_HMR_7615 [cytosol] -> 1-organyl-2-lyso-sn-glycero-3-phosphocholine [cytosol] + fatty acid-LD-TG2 pool [cytosol] | several | - | PLA2G4B | -
HMR_0025No1: (No1) | 2.04549e-06 prot_P48163 [extracellular] + pmet_HMR_0025 [nucleus] -> activation-ppara [cytosol] | several | - | ME1 | -
HMR_0025No2: (No2) | pmet_HMR_0025 [nucleus] + 2.04549e-06 prot_Q96RU7 [extracellular] -> activation-ppara [cytosol] | several | - | TRIB3 | -
HMR_0025No3: (No3) | 0.0103811 prot_Q06520 [extracellular] + pmet_HMR_0025 [nucleus] -> activation-ppara [cytosol] | several | - | SULT2A1 | -
HMR_0025No4: (No4) | 0.000182749 prot_Q01581 [extracellular] + pmet_HMR_0025 [nucleus] -> activation-ppara [cytosol] | several | - | HMGCS1 | -
HMR_0025No5: (No5) | pmet_HMR_0025 [nucleus] + 2.04549e-06 prot_P27469 [extracellular] -> activation-ppara [cytosol] | several | - | G0S2 | -
HMR_0025No6: (No6) | 4.62963e-05 prot_Q6PCB7 [extracellular] + pmet_HMR_0025 [nucleus] -> activation-ppara [cytosol] | several | - | SLC27A1 | -
HMR_0025No7: (No7) | pmet_HMR_0025 [nucleus] + 2.04549e-06 prot_P48060 [extracellular] -> activation-ppara [cytosol] | several | - | GLIPR1 | -
HMR_0025No8: (No8) | pmet_HMR_0025 [nucleus] + 2.04549e-06 prot_Q9NZL6 [extracellular] -> activation-ppara [cytosol] | several | - | RGL1 | -
HMR_0025No9: (No9) | pmet_HMR_0025 [nucleus] + 2.04549e-06 prot_O75509 [extracellular] -> activation-ppara [cytosol] | several | - | TNFRSF21 | -
HMR_0025No10: (No10) | pmet_HMR_0025 [nucleus] + 2.04549e-06 prot_Q8IVF5 [extracellular] -> activation-ppara [cytosol] | several | - | TIAM2 | -
HMR_0025No11: (No11) | pmet_HMR_0025 [nucleus] + 2.04549e-06 prot_Q99541 [extracellular] -> activation-ppara [cytosol] | several | - | PLIN2 | -
HMR_0025No12: (No12) | pmet_HMR_0025 [nucleus] + 2.04549e-06 prot_Q99743 [extracellular] -> activation-ppara [cytosol] | several | - | NPAS2 | -
HMR_0025No13: (No13) | 5.96474e-06 prot_Q16881 [extracellular] + pmet_HMR_0025 [nucleus] -> activation-ppara [cytosol] | several | - | TXNRD1 | -
HMR_0030No1: (No1) | pmet_HMR_0030 [cytosol] + 8.81834e-05 prot_Q16654 [extracellular] -> activation-ppara [nucleus] | several | - | PDK4 | -
HMR_0030No2: (No2) | pmet_HMR_0030 [cytosol] + 3.24507e-05 prot_P21439 [extracellular] -> activation-ppara [nucleus] | several | - | ABCB4 | -
HMR_0030No3: (No3) | pmet_HMR_0030 [cytosol] + 6.61376e-11 prot_P25445 [extracellular] -> activation-ppara [nucleus] | several | - | FAS | -
HMR_0030No4: (No4) | pmet_HMR_0030 [cytosol] + 6.61376e-11 prot_P36956 [extracellular] -> activation-ppara [nucleus] | several | - | SREBF1 | -
HMR_0030No5: (No5) | 0.000793651 prot_O00767 [extracellular] + pmet_HMR_0030 [cytosol] -> activation-ppara [nucleus] | several | - | SCD | -
HMR_0030No6: (No6) | pmet_HMR_0030 [cytosol] + 6.61376e-11 prot_P55058 [extracellular] -> activation-ppara [nucleus] | several | - | PLTP | -
HMR_0030No7: (No7) | 0.0103811 prot_Q06520 [extracellular] + pmet_HMR_0030 [cytosol] -> activation-ppara [nucleus] | several | - | SULT2A1 | -
HMR_0030No8: (No8) | pmet_HMR_0030 [cytosol] + 6.61376e-11 prot_P83916 [extracellular] -> activation-ppara [nucleus] | several | - | CBX1 | -
HMR_0030No9: (No9) | 0.00574384 prot_P50416 [extracellular] + pmet_HMR_0030 [cytosol] -> activation-ppara [nucleus] | several | - | CPT1A | -
HMR_0030No10: (No10) | pmet_HMR_0030 [cytosol] + 6.61376e-11 prot_Q6Q788 [extracellular] -> activation-ppara [nucleus] | several | - | APOA5 | -
HMR_0030No11: (No11) | 1.52877e-07 prot_Q08426 [extracellular] + pmet_HMR_0030 [cytosol] -> activation-ppara [nucleus] | several | - | EHHADH | -
HMR_0030No12: (No12) | 1.44676e-05 prot_P11310 [extracellular] + pmet_HMR_0030 [cytosol] -> activation-ppara [nucleus] | several | - | ACADM | -
HMR_0030No13: (No13) | pmet_HMR_0030 [cytosol] + 6.61376e-11 prot_P02647 [extracellular] -> activation-ppara [nucleus] | several | - | APOA1 | -
HMR_0030No14: (No14) | 4.62963e-05 prot_Q6PCB7 [extracellular] + pmet_HMR_0030 [cytosol] -> activation-ppara [nucleus] | several | - | SLC27A1 | -
HMR_0030No15: (No15) | 0.000182749 prot_P54868 [extracellular] + pmet_HMR_0030 [cytosol] -> activation-ppara [nucleus] | several | - | HMGCS2 | -
HMR_0030No16: (No16) | 0.00734085 prot_O95864 [extracellular] + pmet_HMR_0030 [cytosol] -> activation-ppara [nucleus] | several | - | FADS2 | -
HMR_0030No17: (No17) | pmet_HMR_0030 [cytosol] + 6.61376e-11 prot_P16671 [extracellular] -> activation-ppara [nucleus] | several | - | CD36 | -
HMR_0030No18: (No18) | pmet_HMR_0030 [cytosol] + 6.61376e-11 prot_P55157 [extracellular] -> activation-ppara [nucleus] | several | - | MTTP | -
HMR_0030No19: (No19) | 6.61376e-11 prot_Q99541 [extracellular] + pmet_HMR_0030 [cytosol] -> activation-ppara [nucleus] | several | - | PLIN2 | -
HMR_0030No20: (No20) | 0.000793651 prot_O60427 [extracellular] + pmet_HMR_0030 [cytosol] -> activation-ppara [nucleus] | several | - | FADS1 | -
HMR_0030No21: (No21) | 0.000231481 prot_P33121 [extracellular] + pmet_HMR_0030 [cytosol] -> activation-ppara [nucleus] | several | - | ACSL1 | -
HMR_0030No22: (No22) | 1.93992e-07 prot_P06133 [extracellular] + pmet_HMR_0030 [cytosol] -> activation-ppara [nucleus] | several | - | UGT2B4 | -
HMR_0030No23: (No23) | 0.00574384 prot_P23786 [extracellular] + pmet_HMR_0030 [cytosol] -> activation-ppara [nucleus] | several | - | CPT2 | -
HMR_0030No24: (No24) | pmet_HMR_0030 [cytosol] + 6.61376e-11 prot_P02652 [extracellular] -> activation-ppara [nucleus] | several | - | APOA2 | -
HMR_0030No25: (No25) | 12.8601 prot_Q15067 [extracellular] + pmet_HMR_0030 [cytosol] -> activation-ppara [nucleus] | several | - | ACOX1 | -
HMR_0030No26: (No26) | pmet_HMR_0030 [cytosol] + 6.61376e-11 prot_P07148 [extracellular] -> activation-ppara [nucleus] | several | - | FABP1 | -
HMR_0030No27: (No27) | pmet_HMR_0030 [cytosol] + 6.61376e-11 prot_O95477 [extracellular] -> activation-ppara [nucleus] | several | - | ABCA1 | -
HMR_0030No28: (No28) | pmet_HMR_0030 [cytosol] + 6.61376e-11 prot_O60240 [extracellular] -> activation-ppara [nucleus] | several | - | PLIN1 | -
HMR_0030No29: (No29) | pmet_HMR_0030 [cytosol] + 6.61376e-11 prot_O75192 [extracellular] -> activation-ppara [nucleus] | several | - | PEX11A | -
HMR_0030No30: (No30) | 4.62963e-05 prot_Q6P1M0 [extracellular] + pmet_HMR_0030 [cytosol] -> activation-ppara [nucleus] | several | - | SLC27A4 | -